Pathway: RNA degradation - Streptococcus pneumoniae P1031 (serotype 1)
KEGG pathway spp03018
Organism: Streptococcus pneumoniae P1031 (serotype 1) (Prokaryotes > Bacteria > Bacilli > Streptococcus)
Derived from the reference map by orthology, which does not show that the pathway is active here.
Class: Genetic Information Processing > Folding, sorting and degradation

The correct processing, quality control and turnover of cellular RNA molecules are critical to many aspects in the expression of genetic information. In eukaryotes, two major pathways of mRNA decay exist and both pathways are initiated by poly(A) shortening of the mRNA. In the 5' to 3' pathway, this is followed by decapping which then permits the 5' to 3' exonucleolytic degradation of transcripts. In the 3' to 5' pathway, the exosome, a large multisubunit complex, plays a key role. The exosome exists in archaeal cells, too. In bacteria, endoribonuclease E, a key enzyme involved in RNA decay and processing, organizes a protein complex called degradosome. RNase E or R interacts with the phosphate-dependent exoribonuclease polynucleotide phosphorylase, DEAD-box helicases, and additional factors in the RNA-degrading complex.

## Genes
* eno (SPP_1133): phosphopyruvate hydratase [K01689; EC 4.2.1.11]
* rnr (SPP_0981): ribonuclease R [K12573; EC 3.1.13.1]
* SPP_1607: cold-shock DEAD box protein A [K05592; EC 5.6.2.7]
* SPP_1757: conserved hypothetical protein [K18682; EC 3.1.-.-]
* SPP_0190: metallo-beta-lactamase superfamily protein domain protein [K12574; EC 3.1.-.-]
* SPP_0627: metallo-beta-lactamase family protein [K12574; EC 3.1.-.-]
* pfkA (SPP_0904): 6-phosphofructokinase [K00850; EC 2.7.1.11]
* dnaK (SPP_0538): chaperone protein DnaK [K04043]
* groL (SPP_1935): chaperonin GroL [K04077; EC 5.6.1.7]
